Achromobacter xylosoxidans GCF_001641525.1 (cristalzucsd/Achromobacter_xylosoxidans): Lipopolysaccharide Biosynthesis / Recycling
Organism: Achromobacter xylosoxidans
36 reactions and 23 genes.
The model file names no subsystems; reactions are grouped by the subsystem or pathway that their identifiers have in BiGG, VMH, KEGG or MetaCyc, so a group may be only a fragment of its pathway.

1. Core oligosaccharide lipid A:hexadecanoate transferase (n-C16:0) (extracellular membrane)
   H+ + Core oligosaccharide lipid A + Hexadecanoate (n-C16:0) -> Hepta-acylated core oligosaccharide lipid A (E. coli) + H2O  (extracellular)
   Genes: G_WP_063954577__46__1 [WP_063954577.1]

2. Glucosyltransferase I (LPS core synthesis)
   Inner core oligosaccharide lipid A (E coli) + UDPglucose -> H+ + Glucosyl-inner core oligosaccharide lipid A + UDP  (cytoplasm)
   Genes: G_WP_063952976__46__1 [WP_063952976.1]

3. Lipid A:hexadecanoate transferase (n-C16:0) (extracellular membrane)
   H+ + KDO(2)-lipid (A) + Hexadecanoate (n-C16:0) -> Hepta-acylated KDO(2)-lipid (A) + H2O  (extracellular)
   Genes: G_WP_063954577__46__1 [WP_063954577.1]

4. Glucosyltransferase III (LPS core synthesis)
   Glucosyl-galactosyl-glucosyl-inner core oligosaccharide lipid A + UDPglucose -> H+ + Glucosyl-glucosyl-galactosyl-glucosyl-inner core oligosaccharide lipid A + UDP  (cytoplasm)
   Genes: G_WP_063952940__46__1 [WP_063952940.1]

5. Core oligosaccharide lipid A transport via ABC system (periplasm)
   ATP [cytoplasm] + H2O [cytoplasm] + Core oligosaccharide lipid A [cytoplasm] -> H+ [cytoplasm] + ADP [cytoplasm] + Phosphate [cytoplasm] + Core oligosaccharide lipid A [periplasm]
   Genes: G_WP_063952947__46__1 [WP_063952947.1]

6. KDO(2)-lipid IV A transport via ABC system (periplasm to extracellular)
   ATP [cytoplasm] + KDO(2)-lipid IV(A) [periplasm] + H2O [cytoplasm] -> H+ [cytoplasm] + ADP [cytoplasm] + Phosphate [cytoplasm] + KDO(2)-lipid IV(A) [extracellular]
   Genes: G_WP_063956131__46__1 [WP_063956131.1]

7. Arabinose modified core oligosaccharide lipid A transport via ABC system (periplasm to extracellular)
   ATP [cytoplasm] + 4-Amino-4-deoxy-L-arabinose modified core oligosaccharide lipid A [periplasm] + H2O [cytoplasm] -> H+ [cytoplasm] + ADP [cytoplasm] + Phosphate [cytoplasm] + 4-Amino-4-deoxy-L-arabinose modified core oligosaccharide lipid A [extracellular]
   Genes: G_WP_063956131__46__1 [WP_063956131.1]

8. Core oligosaccharide lipid A diphosphate transport via ABC system (periplasm to extracellular)
   Core oligosaccharide lipid A diphosphate [periplasm] + ATP [cytoplasm] + H2O [cytoplasm] -> H+ [cytoplasm] + ADP [cytoplasm] + Phosphate [cytoplasm] + Core oligosaccharide lipid A diphosphate [extracellular]
   Genes: G_WP_063956131__46__1 [WP_063956131.1]

9. Undecaprenyl phosphate-L-Ara4FN transferase
   Uridine 5''-diphospho-{beta}-4-deoxy-4-formamido-L-arabinose + Undecaprenyl phosphate -> Undecaprenyl phosphate-4-amino-4-formyl-L-arabinose + UDP  (cytoplasm)
   Genes: G_WP_063951986__46__1 [WP_063951986.1]

10. 3-deoxy -D-manno-octulosonic -acid 8-phosphate synthase, EC 2.5.1.55
   Phosphoenolpyruvate + H2O + D-Arabinose 5-phosphate -> Phosphate + 3-Deoxy-D-manno-octulosonate 8-phosphate  (cytoplasm)
   Genes: G_WP_063955592__46__1 [WP_063955592.1]

11. 3-deoxy-manno-octulosonate-8-phosphatase, EC 3.1.3.45
   H2O + 3-Deoxy-D-manno-octulosonate 8-phosphate -> Phosphate + 3-Deoxy-D-manno-2-octulosonate  (cytoplasm)
   Genes: G_WP_081259961__46__1 [WP_081259961.1]

12. 3-deoxy-manno-octulosonate cytidylyltransferase, EC 2.7.7.38
   CTP + 3-Deoxy-D-manno-2-octulosonate -> Diphosphate + CMP-3-deoxy-D-manno-octulosonate  (cytoplasm)
   Genes: G_WP_063954871__46__1 [WP_063954871.1]

13. 3-deoxy-D-manno-octulosonic acid transferase, EC 2.4.99.12
   CMP-3-deoxy-D-manno-octulosonate + 2,3,2'3'-Tetrakis(beta-hydroxymyristoyl)-D-glucosaminyl-1,6-beta-D-glucosamine 1,4'-bisphosphate -> H+ + CMP + KDO-lipid IV(A)  (cytoplasm)

14. 3-deoxy-D-manno-octulosonic acid transferase, EC 2.4.99.13
   CMP-3-deoxy-D-manno-octulosonate + KDO-lipid IV(A) -> H+ + CMP + KDO(2)-lipid IV(A)  (cytoplasm)

15. Endotoxin Synthesis (palmitoleoyl ACP)
   Cis-hexadec-9-enoyl-[acyl-carrier protein] (n-C16:1) + KDO(2)-lipid IV(A) -> KDO(2)-lipid IV(A) with palmitoleoyl + Acyl carrier protein  (cytoplasm)
   Genes: G_WP_063953725__46__1 [WP_063953725.1]

16. UDP-N-acetylglucosamine acyltransferase, EC 2.3.1.129
   UDP-N-acetyl-D-glucosamine + (R)-3-Hydroxytetradecanoyl-[acyl-carrier protein] <-> UDP-3-O-(3-hydroxytetradecanoyl)-N-acetylglucosamine + Acyl carrier protein  (cytoplasm)

17. UDP-3-O-acetylglucosamine deacetylase, EC 3.5.1.108
   UDP-3-O-(3-hydroxytetradecanoyl)-N-acetylglucosamine + H2O -> Acetate + UDP-3-O-(3-hydroxytetradecanoyl)-D-glucosamine  (cytoplasm)
   Genes: G_WP_056320776__46__1 [WP_056320776.1]

18. UDP-3-O-(3-hydroxymyristoyl)glucosamine acyltransferase, EC 2.3.1.191
   UDP-3-O-(3-hydroxytetradecanoyl)-D-glucosamine + (R)-3-Hydroxytetradecanoyl-[acyl-carrier protein] -> H+ + UDP-2,3-bis(3-hydroxytetradecanoyl)glucosamine + Acyl carrier protein  (cytoplasm)
   Genes: G_WP_063952317__46__1 [WP_063952317.1]

19. UDP-sugar hydrolase, EC 3.6.1.54
   UDP-2,3-bis(3-hydroxytetradecanoyl)glucosamine + H2O -> 2 H+ + UMP + 2,3-Bis(3-hydroxytetradecanoyl)-beta-D-glucosaminyl 1-phosphate  (cytoplasm)
   Genes: G_WP_063952553__46__1 [WP_063952553.1]

20. Lipid A disaccaride synthase, EC 2.4.1.182
   2,3-Bis(3-hydroxytetradecanoyl)-beta-D-glucosaminyl 1-phosphate + UDP-2,3-bis(3-hydroxytetradecanoyl)glucosamine -> H+ + Lipid A Disaccharide + UDP  (cytoplasm)
   Genes: G_WP_063952319__46__1 [WP_063952319.1]

21. Tetraacyldisaccharide 4'kinase, EC 2.7.1.130
   ATP + Lipid A Disaccharide -> H+ + ADP + 2,3,2'3'-Tetrakis(beta-hydroxymyristoyl)-D-glucosaminyl-1,6-beta-D-glucosamine 1,4'-bisphosphate  (cytoplasm)

22. Endotoxin Synthesis (myristoyl transferase)
   KDO(2)-lipid IV(A) with palmitoleoyl + Myristoyl-ACP (n-C14:0ACP) -> Cold adapted KDO(2)-lipid (A) + Acyl carrier protein  (cytoplasm)
   Genes: G_WP_063953725__46__1 [WP_063953725.1]

23. Lipid (cold) A transport via ABC system (periplasm)
   ATP [cytoplasm] + H2O [cytoplasm] + Cold adapted KDO(2)-lipid (A) [cytoplasm] -> H+ [cytoplasm] + Cold adapted KDO(2)-lipid (A) [periplasm] + ADP [cytoplasm] + Phosphate [cytoplasm]
   Genes: G_WP_063952947__46__1 [WP_063952947.1]

24. Cold lipid A transport via ABC system (periplasm to extracellular)
   Cold adapted KDO(2)-lipid (A) [periplasm] + ATP [cytoplasm] + H2O [cytoplasm] -> H+ [cytoplasm] + ADP [cytoplasm] + Cold adapted KDO(2)-lipid (A) [extracellular] + Phosphate [cytoplasm]
   Genes: G_WP_063956131__46__1 [WP_063956131.1]

25. Endotoxin Synthesis (lauroyl transferase), EC 2.3.1.241
   Dodecanoyl-ACP (n-C12:0ACP) + KDO(2)-lipid IV(A) -> KDO(2)-lipid IV(A) with laurate + Acyl carrier protein  (cytoplasm)
   Genes: G_WP_063953726__46__1 [WP_063953726.1] or G_WP_063953726__46__1 [WP_063953726.1]

26. Endotoxin Synthesis (myristoyl transferase), EC 2.3.1.243
   KDO(2)-lipid IV(A) with laurate + Myristoyl-ACP (n-C14:0ACP) -> KDO(2)-lipid (A) + Acyl carrier protein  (cytoplasm)
   Genes: G_WP_063953725__46__1 [WP_063953725.1]

27. Lipid A transport via ABC system (periplasm)
   KDO(2)-lipid (A) [cytoplasm] + ATP [cytoplasm] + H2O [cytoplasm] -> H+ [cytoplasm] + ADP [cytoplasm] + Phosphate [cytoplasm] + KDO(2)-lipid (A) [periplasm]
   Genes: G_WP_063952947__46__1 [WP_063952947.1]

28. Heptosyltransferase I (LPS core synthesis), EC 2.4
   ADP-L-glycero-D-manno-heptose + KDO(2)-lipid (A) -> H+ + Heptosyl-kdo2-lipidA + ADP  (cytoplasm)
   Genes: G_WP_063953704__46__1 [WP_063953704.1]

29. Enterobacterial common antigen transferase (flippase, cytoplasm to periplasm)
   Undecaprenyl-diphospho N-acetylglucosamine-N-acetylmannosaminuronate-N-acetamido-4,6-dideoxy-D-galactose [cytoplasm] -> Undecaprenyl-diphospho N-acetylglucosamine-N-acetylmannosaminuronate-N-acetamido-4,6-dideoxy-D-galactose [periplasm]
   Genes: G_WP_063953782__46__1 [WP_063953782.1]

30. Enterobacterial common antigen (x4) core oligosaccharide lipid A transport via ABC system (periplasm to extracellular)
   ATP [cytoplasm] + (enterobacterial common antigen)x4 core oligosaccharide lipid A [periplasm] + H2O [cytoplasm] -> H+ [cytoplasm] + ADP [cytoplasm] + Phosphate [cytoplasm] + (enterobacterial common antigen)x4 core oligosaccharide lipid A [extracellular]
   Genes: G_WP_063952828__46__1 [WP_063952828.1]

31. Sedoheptulose 7-phosphate isomerase, EC 5.3.1.28
   Sedoheptulose 7-phosphate -> D-Glycero-D-manno-heptose 7-phosphate  (cytoplasm)
   Genes: G_WP_056319572__46__1 [WP_056319572.1]

32. D-glycero-D-manno-heptose 7-phosphate kinase
   ATP + D-Glycero-D-manno-heptose 7-phosphate -> H+ + ADP + D-Glycero-D-manno-heptose 1,7-bisphosphate  (cytoplasm)
   Genes: G_WP_063952767__46__1 [WP_063952767.1]

33. D-glycero-D-manno-heptose 1,7-bisphosphate phosphatase
   H2O + D-Glycero-D-manno-heptose 1,7-bisphosphate -> Phosphate + D-Glycero-D-manno-heptose 1-phosphate  (cytoplasm)
   Genes: G_WP_063953386__46__1 [WP_063953386.1]

34. D-glycero-D-manno-hepose 1-phosphate adenyltransferase, EC 2.7.7.70
   H+ + ATP + D-Glycero-D-manno-heptose 1-phosphate -> Diphosphate + ADP-D-glycero-D-manno-heptose  (cytoplasm)
   Genes: G_WP_063953532__46__1 [WP_063953532.1] or G_WP_063952767__46__1 [WP_063952767.1]

35. ADP-D-glycero-D-manno-heptose epimerase, EC 5.1.3.20
   ADP-D-glycero-D-manno-heptose -> ADP-L-glycero-D-manno-heptose  (cytoplasm)
   Genes: G_WP_063952768__46__1 [WP_063952768.1]

36. Heptosyltransferase III (LPS core synthesis)
   ADP-L-glycero-D-manno-heptose + Phospho-heptosyl-heptosyl-kdo2-lipidA -> Heptosyl-phospho-heptosyl-heptosyl-kdo2-lipidA + H+ + ADP  (cytoplasm)
   Genes: G_WP_063953704__46__1 [WP_063953704.1]